One subsystem of 1121364.3 (emmamglass/ProbioticsAndWomensHealth), a genome-scale metabolic model of Corynebacterium massiliense DSM 45435: 12 reactions and 15 genes.
The model file names no subsystems; reactions are grouped by the subsystem or pathway that their identifiers have in BiGG, VMH, KEGG or MetaCyc, so a group may be only a fragment of its pathway.
Gene identifiers with a prefix, such as cfk:CFRA_10800, appear to be sequence matches in KEGG and can belong to other species.

1. Glycerophosphodiester phosphodiesterase (Glycerophosphoethanolamine), EC 3.1.4.2, 3.1.4.46
   Glycerophosphoethanolamine + H2O => Glycerol-3-phosphate + Aminoethanol + H+  (cytosol)
   Genes: cfk:CFRA_10800 or cmin:NCTC10288_01231 or cmin:NCTC10288_00167 or tbs:A3L01_02055

2. CDPdiacylglycerol:sn-glycerol-3-phosphate 3-phosphatidyltransferase, EC 2.7.8.5
   CDP-diacylglycerol + Glycerol-3-phosphate <=> Phosphatidylglycerophosphate + CMP + H+  (cytosol)
   Genes: camg:CAMM_06225 or csp:WM42_2443

3. Phosphatidylglycerol cholinephosphohydrolase, EC 3.1.4.3
   Phosphatidylglycerol + H2O <=> H+ + Glycerol-3-phosphate + 1,2-Diacyl-sn-glycerol  (cytosol)
   Genes: tsm:ASU32_13450

4. 1.1.1.8-RXN, EC 1.1.1.94
   NAD + Glycerol-3-phosphate <=> NADH + H+ + Glycerone-phosphate  (cytosol)
   Genes: cmin:NCTC10288_01366

5. Glycerol-3-Phosphate Dehydrogenase (Nad(P)+)-(Nadp), EC 1.1.1.94
   NADP + Glycerol-3-phosphate <=> NADPH + H+ + Glycerone-phosphate  (cytosol)
   Genes: cmin:NCTC10288_01366

6. Phosphatidylethanolamine Ethanolaminephosphohydrolase, EC 3.1.4.3
   H2O + Phosphatidylethanolamine <=> Phosphoethanolamine + H+ + 1,2-Diacyl-sn-glycerol  (cytosol)
   Genes: tsm:ASU32_13450

7. Phosphatidylethanolamine phosphatidohydrolase, EC 3.1.4.4
   Phosphatidylethanolamine + H2O <=> 1,2-diacyl-sn-glycerol 3-phosphate + H+ + Aminoethanol  (cytosol)
   Genes: pfg:AB870_00235 or eba:ebA6946

8. Phosphatidylcholine phosphatidohydrolase, EC 3.1.4.4
   Lecithin + H2O <=> H+ + Choline + 1,2-diacyl-sn-glycerol 3-phosphate  (cytosol)
   Genes: pfg:AB870_00235 or eba:ebA6946

9. CTP:phosphatidate cytidyltransferase, EC 2.7.7.41
   CTP + 1,2-diacyl-sn-glycerol 3-phosphate <=> PPi + CDP-diacylglycerol  (cytosol)
   Genes: cmin:NCTC10288_00923

10. Sn-Glycero-3-Phosphocholine Glycerophosphohydrolase, EC 3.1.4.2, 3.1.4.46
   Glycerophosphocholine + H2O => Choline + H+ + Glycerol-3-phosphate  (cytosol)
   Genes: cfk:CFRA_10800 or cmin:NCTC10288_01231 or cmin:NCTC10288_00167 or tbs:A3L01_02055

11. cardiolipin synthase, EC 2.7.8.-
   2 Phosphatidylglycerol <=> Glycerol + Cardiolipin  (cytosol)
   Genes: csp:WM42_1719 or xph:XppCFBP6546_13635

12. Phsophatidyl-L-serine carboxy-lyase, EC 4.1.1.65
   ps_BS + H+ <=> CO2 + Phosphatidylethanolamine  (cytosol)
   Genes: tpar:AV541_04870 or lbl:LBL_1850

Subsystem: Glycerophospholipid metabolism